NL_bin_34_pep (JianfengLiu1/Biohydrogen_GEMs_iMeta): Transport of unknown mechanism
Organism: an organism or community that the file does not name
4 reactions.
The model file names no subsystems; reactions are grouped by the subsystem or pathway that their identifiers have in BiGG, VMH, KEGG or MetaCyc, so a group may be only a fragment of its pathway.

1. HAMt
   Hydroxylamine [extracellular space] → Hydroxylamine [cytosol]

2. IBUTt
   Isobutyric acid [cytosol] → Isobutyric acid [extracellular space]

3. Transport of (R)-Pantothenate
   (R)-Pantothenate [extracellular space] ⇌ (R)-Pantothenate [cytosol]

4. Thiamine transprot (passive - red blood cell)
   Thiamin [extracellular space] ⇌ Thiamin [cytosol]